Model Exported from COBRA Toolbox (bnsb-lab-iith/NAViFluX): Sphingolipid metabolism
Organism: an organism or community that the file does not name
16 reactions and 15 genes.

- H2O + Digalactosylceramide <=> D-Galactose + Galactosylceramide in the cytosol. H2O + Digalactosylceramide <=> Galactosylceramide + D-Galactose, encoded by CNAG_03433 or CNAG_06055.
- H2O + Gangliotriaosylceramide-II3 sulfate <=> N-Acetyl-D-galactosamine + Lactosylceramide sulfate in the cytosol. H2O + Gangliotriaosylceramide-II3 sulfate <=> Lactosylceramide sulfate + N-Acetyl-D-galactosamine, encoded by CNAG_06659.
- L-Serine + Palmitoyl-CoA <=> CoA + CO2 + 3-Dehydrosphinganine in the cytosol. Palmitoyl-CoA + L-Serine <=> 3-Dehydrosphinganine + CoA + CO2, encoded by CNAG_00742 or CNAG_01477.
- NADP+ + Sphinganine <=> NADPH + H+ + 3-Dehydrosphinganine in the cytosol. Sphinganine + NADP+ <=> 3-Dehydrosphinganine + NADPH + H+, encoded by CNAG_07749.
- H2O + Ceramide 1-phosphate <=> Orthophosphate + N-Acylsphingosine in the cytosol. Ceramide 1-phosphate + H2O <=> N-Acylsphingosine + Orthophosphate, encoded by CNAG_00790 or CNAG_01412 or CNAG_06499.
- UDP-glucose + N-Acylsphingosine <=> UDP + Glucosylceramide in the cytosol. UDP-glucose + N-Acylsphingosine <=> UDP + Glucosylceramide, encoded by CNAG_05583.
- Acyl-CoA + Sphingosine <=> CoA + N-Acylsphingosine in the cytosol. Acyl-CoA + Sphingosine <=> CoA + N-Acylsphingosine, encoded by CNAG_02086 or CNAG_02087.
- Oxygen + 2 H+ + 2 Ferrocytochrome b5 + Dihydroceramide <=> 2 H2O + N-Acylsphingosine + 2 Ferricytochrome b5 in the cytosol. Dihydroceramide + 2 Ferrocytochrome b5 + Oxygen + 2 H+ <=> N-Acylsphingosine + 2 Ferricytochrome b5 + 2 H2O, encoded by CNAG_00644.
- Acyl-CoA + Sphingosyl-phosphocholine <=> CoA + Sphingomyelin in the cytosol. Acyl-CoA + Sphingosyl-phosphocholine <=> CoA + Sphingomyelin, encoded by CNAG_02086 or CNAG_02087.
- Sphingosine 1-phosphate <=> Ethanolamine phosphate + Hexadecenal in the cytosol. Sphingosine 1-phosphate <=> Ethanolamine phosphate + Hexadecenal, encoded by CNAG_05389.
- Sphinganine 1-phosphate <=> Ethanolamine phosphate + Hexadecanal in the cytosol. Sphinganine 1-phosphate <=> Ethanolamine phosphate + Hexadecanal, encoded by CNAG_05389.
- ATP + Sphinganine <=> ADP + Sphinganine 1-phosphate in the cytosol. ATP + Sphinganine <=> ADP + Sphinganine 1-phosphate, encoded by CNAG_01165.
- H2O + Sphinganine 1-phosphate => Orthophosphate + Sphinganine in the cytosol. Sphinganine 1-phosphate + H2O => Sphinganine + Orthophosphate, encoded by CNAG_06499 or CNAG_00790 or CNAG_01412.
- Acyl-CoA + Sphinganine <=> CoA + Dihydroceramide in the cytosol. Acyl-CoA + Sphinganine <=> CoA + Dihydroceramide, encoded by CNAG_02087 or CNAG_02086.
- ATP + Sphingosine <=> ADP + Sphingosine 1-phosphate in the cytosol. Sphingosine + ATP <=> Sphingosine 1-phosphate + ADP, encoded by CNAG_01165.
- H2O + Sphingosine 1-phosphate => Orthophosphate + Sphingosine in the cytosol. Sphingosine 1-phosphate + H2O => Sphingosine + Orthophosphate, encoded by CNAG_00790 or CNAG_06499 or CNAG_01412.